Alternate Carbon, Levulinate Metabolism in an organism or community that the file does not name
Subsystem of SRR9220353.asm1 (Gibbons-Lab/2021_microbiome_course_data), a genome-scale metabolic model of an organism or community that the file does not name. It holds 7 reactions and 2 genes.
The model file names no subsystems; reactions are grouped by the subsystem or pathway that their identifiers have in BiGG, VMH, KEGG or MetaCyc, so a group may be only a fragment of its pathway.

1. Levulinate CoA ligase (LEVUACOAL)
   4 Oxopentanoate + ATP + CoA -> 4 Oxopentanoyl CoA + AMP + Diphosphate  (cytosol)
   Genes: k141_153_160

2. 4 Oxopentanoyl CoA 4 dehydrogenase (NAD) (4OXPTCOADHx)
   4 Oxopentanoyl CoA + H+ + NADH -> 4 Hydroxypentanoyl CoA + NAD+  (cytosol)
   Genes: k141_134_15

3. 4 Hydroxypentanoyl CoA kinase (4HPTNCOAK)
   4 Hydroxypentanoyl CoA + ATP -> 4 Phosphooxypentanoyl CoA + ADP + H+  (cytosol)

4. 4 (Phosphooxy pentanoyl CoA mutase (4POPCOAM)
   4 Phosphooxypentanoyl CoA -> 3 Pentenoyl CoA + Phosphate  (cytosol)

5. 4 (Phosphooxy pentanoyl CoA mutase (4POPCOAM2)
   3 Pentenoyl CoA <-> 2 Pentenoyl CoA  (cytosol)

6. 4 (Phosphooxy pentanoyl CoA mutase (4POPCOAM3)
   2 Pentenoyl CoA + H2O -> 3-Hydroxypentoyl-CoA  (cytosol)

7. 4 Oxopentanoyl CoA 4 dehydrogenase (NADP) (4OXPTCOADHy)
   4 Oxopentanoyl CoA + H+ + NADPH -> 4 Hydroxypentanoyl CoA + NADP+  (cytosol)
   Genes: k141_134_15

Genes: k141_134_15, k141_153_160